One subsystem of NdisplodereJUm2807 (maureencarey/paradigm), a genome-scale metabolic model of an organism or community that the file does not name: 6 reactions and 1 gene.
The model file names no subsystems; reactions are grouped by the subsystem or pathway that their identifiers have in BiGG, VMH, KEGG or MetaCyc, so a group may be only a fragment of its pathway.

reaction | equation | compartment | EC | gene rule | PMID
Fatty acyl CoA synthase  n C80CoA   lumped reaction | Acetyl-CoA + 9 H+ + 3 Malonyl CoA C24H33N7O19P3S + 6 NADPH => 3 CO2 + 3 CoA + 3 H2O + 6 NADP+ + Octanoyl-CoA (n-C8:0CoA) | cytosol | 2.3.1.86 | NEDG_01019-t36_1-p1 | -
Fatty acyl CoA synthase  n C100CoA | 3 H+ + Malonyl CoA C24H33N7O19P3S + 2 NADPH + Octanoyl-CoA (n-C8:0CoA) => CO2 + CoA + Decanoyl-CoA (n-C10:0CoA) + H2O + 2 NADP+ | cytosol | 2.3.1.86 | NEDG_01019-t36_1-p1 | -
Fatty acyl CoA synthase  n C120CoA | Decanoyl-CoA (n-C10:0CoA) + 3 H+ + Malonyl CoA C24H33N7O19P3S + 2 NADPH => CO2 + CoA + Dodecanoyl-CoA (n-C12:0CoA) + H2O + 2 NADP+ | cytosol | 2.3.1.86 | NEDG_01019-t36_1-p1 | -
Fatty acyl CoA synthase  n C140CoA | Dodecanoyl-CoA (n-C12:0CoA) + 3 H+ + Malonyl CoA C24H33N7O19P3S + 2 NADPH => CO2 + CoA + H2O + 2 NADP+ + Tetradecanoyl-CoA (n-C14:0CoA) | cytosol | 2.3.1.86 | NEDG_01019-t36_1-p1 | -
Fatty acyl CoA synthase  n C160CoA | 3 H+ + Malonyl CoA C24H33N7O19P3S + 2 NADPH + Tetradecanoyl-CoA (n-C14:0CoA) => CO2 + CoA + H2O + 2 NADP+ + Palmitoyl-CoA (n-C16:0CoA) | cytosol | 2.3.1.86 | NEDG_01019-t36_1-p1 | -
Fatty acyl CoA synthase  n C180CoA | 3 H+ + Malonyl CoA C24H33N7O19P3S + 2 NADPH + Palmitoyl-CoA (n-C16:0CoA) => CO2 + CoA + H2O + 2 NADP+ + Stearoyl-CoA (n-C18:0CoA) | cytosol | 2.3.1.86 | NEDG_01019-t36_1-p1 | -

Subsystem: Fatty acid elongation